A KEGG organism pathway
Organism: Enterobacter cloacae ECNIH4 (Prokaryotes > Bacteria > Enterobacteria > Enterobacter)
Projected from a reference pathway through KEGG orthologs, so not all of it need apply to this organism.

[Reaction sequence 1]
Step 1: Sulfate => Adenylyl sulfate. ATP + Sulfate <=> Diphosphate + Adenylyl sulfate (R00529, EC 2.7.7.4). Catalysed by sulfate adenylyltransferase subunit 1: cysN (ECNIH4_04945); sulfate adenylyltransferase subunit 2: ECNIH4_04940.
Step 2: Adenylyl sulfate => 3'-Phosphoadenylyl sulfate. ATP + Adenylyl sulfate <=> ADP + 3'-Phosphoadenylyl sulfate (R00509, EC 2.7.1.25). Catalysed by adenylylsulfate kinase: ECNIH4_04950.
Step 3: 3'-Phosphoadenylyl sulfate => Sulfite. Thioredoxin + 3'-Phosphoadenylyl sulfate <=> Thioredoxin disulfide + Sulfite + Adenosine 3',5'-bisphosphate (R02021, EC 1.8.4.8). Catalysed by phosphoadenosine phosphosulfate reductase: ECNIH4_04925.
Step 4: Sulfite => Hydrogen sulfide. Hydrogen sulfide + 3 NADP+ + 3 H2O <=> Sulfite + 3 NADPH + 3 H+ (R00858, EC 1.8.1.2). Catalysed by sulfite reductase (NADPH) flavoprotein alpha-component: cysJ (ECNIH4_04915); sulfite reductase (NADPH) hemoprotein beta-component: ECNIH4_04920.

[Further reactions]
  Hydrogen sulfide => L-Cysteine. O-Acetyl-L-serine + Hydrogen sulfide <=> L-Cysteine + Acetate (R00897, EC 2.5.1.47). Catalysed by cysteine synthase: ECNIH4_06690, ECNIH4_17515.

This pathway is Sulfur cycle - Enterobacter cloacae ECNIH4.
KEGG pathway ecln01320
Class: Pathway map

[Modules complete in this genome]
  Cysteine biosynthesis, serine => cysteine (M00021)
  Assimilatory sulfate reduction, sulfate => H2S (M00176)
